A KEGG organism pathway
Organism: Bartonella sp. WD16.2 (Prokaryotes > Bacteria > Alphaproteobacteria > Bartonella)
The steps and any description are KEGG's general ones. This genome's genes are matched to them by orthology.

## Reaction sequence 1 (genes listed for only part of it)
1) Acetyl-CoA + Oxaloacetate <=> Citrate. Citrate + CoA <=> Acetyl-CoA + H2O + Oxaloacetate (R00351, EC 2.3.3.1). Catalysed by citrate synthase: BWD162_004490.
2) Citrate <=> cis-Aconitate. Citrate <=> cis-Aconitate + H2O (R01325, EC 4.2.1.3). Catalysed by aconitate hydratase A / 2-methylisocitrate dehydratase: BWD162_015810.
3) cis-Aconitate <=> Isocitrate. Isocitrate <=> cis-Aconitate + H2O (R01900, EC 4.2.1.3). Catalysed by aconitate hydratase A / 2-methylisocitrate dehydratase: BWD162_015810.
4) Isocitrate => Glyoxylate. Reaction R00479. No gene is listed for this step.
5) Acetyl-CoA + Glyoxylate => (S)-Malate. Reaction R00472 or R00473 then R10612. No gene is listed for this step.
6) (S)-Malate <=> Oxaloacetate. (S)-Malate + NAD+ <=> Oxaloacetate + NADH + H+ (R00342, EC 1.1.1.37). Catalysed by malate dehydrogenase: BWD162_014600.

## Further reactions
Glycine => L-Serine. 5,10-Methylenetetrahydrofolate + Glycine + H2O <=> Tetrahydrofolate + L-Serine (R00945, EC 2.1.2.1). Catalysed by glycine hydroxymethyltransferase: BWD162_004830.
Glycine => Ammonia. Glycine + Tetrahydrofolate + NAD+ <=> 5,10-Methylenetetrahydrofolate + Ammonia + CO2 + NADH + H+ (R01221, EC 1.4.1.27). Catalysed by glycine cleavage system P protein (glycine dehydrogenase): BWD162_010380; dihydrolipoyl dehydrogenase: BWD162_014550, BWD162_003870; glycine cleavage system T protein (aminomethyltransferase): BWD162_010400; glycine cleavage system H protein: BWD162_010390.
L-Glutamate => L-Glutamine. ATP + L-Glutamate + Ammonia <=> ADP + Orthophosphate + L-Glutamine (R00253, EC 6.3.1.2). Catalysed by glutamine synthetase: BWD162_008080, BWD162_001320.

Name of this pathway: Glyoxylate and dicarboxylate metabolism - Bartonella sp. WD16.2
KEGG pathway barw00630
Class: Metabolism > Carbohydrate metabolism

## Modules complete in this genome
Glycine cleavage system (M00621)
